EMBL GEMs Fusobacterium ulcerans ATCC 49185: Methionine Metabolism
Organism: Fusobacterium ulcerans ATCC 49185
20 reactions and 12 genes.
The model file names no subsystems; reactions are grouped by the subsystem or pathway that their identifiers have in BiGG, VMH, KEGG or MetaCyc, so a group may be only a fragment of its pathway.

1. Adenosylhomocysteinase (AHCi), EC 3.3.1.1
   S-Adenosyl-L-homocysteine + H2O ⇌ Adenosine + L-Homocysteine  (cytosol)

2. Cystathionine beta synthase (CYSTS), EC 4.2.1.22
   L-Homocysteine + L-Serine → L-Cystathionine + H2O  (cytosol)
   Genes: C4N20_RS16350 [WP_005982235_1]

3. Cystathionine g lyase (CYSTGL), EC 4.4.1.1
   L-Cystathionine + H2O → 2-Oxobutanoate + L-Cysteine + Ammonium  (cytosol)
   Genes: C4N20_RS03970 [WP_005980646_1]

4. Metb1 (METB1), EC 2.5.1.48
   L-Cysteine + O Acetyl L homoserine → Acetate + L-Cystathionine + H+  (cytosol)
   Genes: C4N20_RS03970 [WP_005980646_1]

5. Cystathionine b-lyase (CYSTL), EC 4.4.1.8
   L-Cystathionine + H2O → L-Homocysteine + Ammonium + Pyruvate  (cytosol)
   Genes: C4N20_RS15900 [WP_005980119_1] or C4N20_RS03695 [WP_005980749_1]

6. Methionine synthase (METS), EC 2.1.1.13
   5-Methyltetrahydrofolate + L-Homocysteine → H+ + L-Methionine + 5,6,7,8-Tetrahydrofolate  (cytosol)
   Genes: C4N20_RS13540 [WP_005977717_1] or glmS [WP_005981733_1] or metH [WP_005981758_1]

7. Methionine adenosyltransferase (METAT), EC 2.5.1.6
   ATP + H2O + L-Methionine → S-Adenosyl-L-methionine + Phosphate + Diphosphate  (cytosol)
   Genes: metK [WP_005981747_1]

8. Methionine g lyase (METGL), EC 4.4.1.11
   H2O + L-Methionine → 2-Oxobutanoate + Ammonium + Methanethiol  (cytosol)
   Genes: megL [WP_005979055_1]

9. Methionine oxidation (spontaneous) (METOX1s)
   Hydrogen peroxide + L-Methionine → H2O + L-Methionine Sulfoxide  (cytosol)
   Genes: none (spontaneous)

10. L-methionine-S-oxide reductase (METSOXR1), EC 1.8.4.14
   L-Methionine Sulfoxide + Reduced thioredoxin → H2O + L-Methionine + Oxidized thioredoxin  (cytosol)
   Genes: msrAB [WP_005976521_1]

11. Methionine oxidation 2 (spontaneous) (METOX2s)
   Hydrogen peroxide + L-Methionine → H2O + L-methionine-R-sulfoxide  (cytosol)
   Genes: none (spontaneous)

12. L-methionine-R-sulfoxide reductase (METSOXR2), EC 1.8.4.14
   L-methionine-R-sulfoxide + Reduced thioredoxin → H2O + L-Methionine + Oxidized thioredoxin  (cytosol)
   Genes: msrAB [WP_005976521_1]

13. METS (METS_1), EC 2.1.1.13
   5-Methyltetrahydrofolate + L-Homocysteine → L-Methionine + 5,6,7,8-Tetrahydrofolate  (cytosol)
   Genes: metH [WP_005981758_1]

14. O-succinylhomoserine lyase (L-cysteine) (SHSL1), EC 2.5.1.48
   L-Cysteine + O-Succinyl-L-homoserine → L-Cystathionine + H+ + Succinate  (cytosol)
   Genes: C4N20_RS03970 [WP_005980646_1]

15. S-adenosylhomocysteine nucleosidase (AHCYSNS), EC 3.2.2.9
   S-Adenosyl-L-homocysteine + H2O → Adenine + S-Ribosyl-L-homocysteine  (cytosol)
   Genes: C4N20_RS10545 [WP_005976121_1] or C4N20_RS15295 [WP_005982329_1]

16. Homoserine O trans acetylase (HSERTA), EC 2.3.1.31
   Acetyl-CoA + L-Homoserine ⇌ CoA + O Acetyl L homoserine  (cytosol)

17. O acetylhomoserine  thiol  lyase (AHSERL2), EC 2.5.1.49
   Hydrogen sulfide + O Acetyl L homoserine → Acetate + H+ + L-Homocysteine  (cytosol)
   Genes: C4N20_RS03970 [WP_005980646_1]

18. Homoserine O-succinyltransferase (HSST), EC 2.3.1.46
   L-Homoserine + Succinyl-CoA → CoA + O-Succinyl-L-homoserine  (cytosol)

19. O-succinylhomoserine lyase (H2S) (SHSL2r), EC 2.5.1.48
   Hydrogen sulfide + O-Succinyl-L-homoserine → H+ + L-Homocysteine + Succinate  (cytosol)
   Genes: C4N20_RS03970 [WP_005980646_1]

20. O succinylhomoserine lyase  elimination   reversible (SHSL4r), EC 4.2.99.9
   H2O + O-Succinyl-L-homoserine → 2-Oxobutanoate + H+ + Ammonium + Succinate  (cytosol)
   Genes: C4N20_RS03970 [WP_005980646_1]

Genes: C4N20_RS10545, C4N20_RS15295, C4N20_RS03970, C4N20_RS15900, C4N20_RS03695, C4N20_RS16350, metK, megL, C4N20_RS13540, glmS, metH, msrAB